Aminoacyl-tRNA biosynthesis in Yarrowia lipolytica
Subsystem of Genome-scale model of Yarrowia lipolytica W29 (yhong075-sketch/iyali26_gem), a genome-scale metabolic model of Yarrowia lipolytica. It holds 26 reactions and 27 genes.

- L-alanine + ATP + tRNA(Ala) => AMP + diphosphate + Ala-tRNA(Ala) in the cytoplasm. alanyl-tRNA synthetase (EC 6.1.1.7), encoded by YALI1_B05571g [YALI1B05571g]. MetaNetX MNXR115678.
- ATP + L-arginine + tRNA(Arg) => AMP + diphosphate + Arg-tRNA(Arg) in the cytoplasm. arginyl-tRNA synthetase (EC 6.1.1.19), encoded by YALI1_E21345g [YALI1E21345g]. MetaNetX MNXR153017.
- ATP + L-arginine + tRNA(Arg), mitchondrial => AMP + diphosphate + Arg-tRNA(Arg) in the mitochondria. arginyl-tRNA synthetase (EC 6.1.1.19), encoded by YALI1_E21345g [YALI1E21345g]. MetaNetX MNXR153017.
- ATP + L-asparagine + tRNA(Asn) => AMP + diphosphate + Asn-tRNA(Asn) in the cytoplasm. Asparaginyl-tRNA synthetase (EC 6.1.1.22), encoded by YALI1_E05907g [YALI1E05907g]. MetaNetX MNXR153027.
- ATP + L-asparagine + tRNA(Asn), mitchondrial => AMP + diphosphate + Asn-tRNA(Asn) in the mitochondria. asparaginyl-tRNA synthetase, miotchondrial (EC 6.1.1.22), encoded by YALI1_E05833g [YALI1E05833g]. MetaNetX MNXR153029.
- ATP + L-aspartate + tRNA(Asp) => AMP + diphosphate + Asp-tRNA(Asp) in the cytoplasm. Aspartyl-tRNA synthetase (EC 6.1.1.12), encoded by YALI1_D28087g [YALI1D28087g]. MetaNetX MNXR115727.
- ATP + L-aspartate + tRNA(Asp), mitchondrial => AMP + diphosphate + Asp-tRNA(Asp) in the mitochondria. Aspartyl-tRNA synthetase (EC 6.1.1.12, 6.1.1.23), encoded by YALI1_F33819g [YALI1F33819g]. MetaNetX MNXR115727.
- ATP + L-cysteine + tRNA(Cys) => AMP + diphosphate + Cys-tRNA(Cys) in the cytoplasm. cysteinyl-tRNA synthetase (EC 6.1.1.16), encoded by YALI1_D18577g [YALI1D18577g]. MetaNetX MNXR153294.
- L-glutamine + ATP + tRNA(Gln) => AMP + diphosphate + Gln-tRNA(Gln) in the cytoplasm. glutaminyl-tRNA synthetase (EC 6.1.1.18), encoded by YALI1_C04882g [YALI1C04882g]. MetaNetX MNXR137259.
- L-glutamate + ATP + tRNA(Glu) => AMP + diphosphate + Glu-tRNA(Glu) in the cytoplasm. glutamyl-tRNA synthetase (EC 6.1.1.17), encoded by YALI1_E33633g [YALI1E33633g]. MetaNetX MNXR145080.
- L-glutamate + ATP + tRNA(Glu), mitchondrial => AMP + diphosphate + Glu-tRNA(Glu) in the mitochondria. glutamyl-tRNA synthetase (EC 6.1.1.17), encoded by YALI1_E21230g [YALI1E21230g]. MetaNetX MNXR145080.
- ATP + L-glycine + tRNA(Gly) => AMP + diphosphate + Gly-tRNA(Gly) in the cytoplasm. glycyl-tRNA synthetase (EC 6.1.1.14), encoded by YALI1_E17574g [YALI1E17574g]. MetaNetX MNXR145096.
- ATP + L-histidine + tRNA(His) => AMP + diphosphate + His-tRNA(His) in the cytoplasm. histidyl-tRNA synthetase (EC 6.1.1.21), encoded by YALI1_E16068g [YALI1E16068g]. MetaNetX MNXR115961.
- ATP + L-histidine + tRNA(His), mitchondrial => AMP + diphosphate + His-tRNA(His) in the mitochondria. histidyl-tRNA synthetase (EC 6.1.1.21), encoded by YALI1_E16068g [YALI1E16068g]. MetaNetX MNXR115961.
- ATP + L-lysine + tRNA(Lys) => AMP + diphosphate + Lys-tRNA(Lys) in the cytoplasm. lysyl-tRNA synthetase (EC 6.1.1.6), encoded by YALI1_F21769g [YALI1F21769g]. MetaNetX MNXR145482.
- ATP + L-lysine + tRNA(Lys), mitchondrial => AMP + diphosphate + Lys-tRNA(Lys) in the mitochondria. lysyl-tRNA synthetase (EC 6.1.1.6), encoded by YALI1_D30570g [YALI1D30570g]. MetaNetX MNXR145482.
- L-methionine + ATP + tRNA(Met) => AMP + diphosphate + Met-tRNA(Met) in the cytoplasm. methionyl-tRNA synthetase (EC 6.1.1.10), encoded by YALI1_F37354g [YALI1F37354g]. MetaNetX MNXR145597.
- ATP + L-methionine + tRNA(Met), mitchondrial => AMP + diphosphate + Met-tRNA(Met) in the mitochondria. methionyl-tRNA synthetase (EC 6.1.1.10), encoded by YALI1_D04566g [YALI1D04566g]. MetaNetX MNXR145597.
- ATP + L-phenylalanine + tRNA(Phe) => AMP + diphosphate + Phe-tRNA(Phe) in the cytoplasm. phenylalanyl-tRNA synthetase (EC 6.1.1.20), encoded by COBRAProtein554 [YALI1E27144g] and YALI1_D20473g [YALI1D20473g]. MetaNetX MNXR145998.
- ATP + L-phenylalanine + tRNA(Phe), mitchondrial => AMP + diphosphate + Phe-tRNA(Phe) in the mitochondria. phenylalanyl-tRNA synthetase (EC 6.1.1.20), encoded by YALI1_C25782g [YALI1C25782g]. MetaNetX MNXR145998.
- ATP + L-proline + tRNA(Pro) => H+_p+1 + AMP + diphosphate + Pro-tRNA(Pro) in the cytoplasm. prolyl-tRNA synthetase (EC 6.1.1.15), encoded by YALI1_D19110g [YALI1D19110g] or YALI1_E05929g [YALI1E05929g]. MetaNetX MNXR146134.
- ATP + L-serine + tRNA(Ser) => AMP + diphosphate + Ser-tRNA(Ser) in the cytoplasm. seryl-tRNA synthetase (EC 6.1.1.11), encoded by YALI1_B07957g [YALI1B07957g] or YALI1_F03908g [YALI1F03908g]. MetaNetX MNXR123879.
- ATP + L-threonine + tRNA(Thr) => AMP + diphosphate + Thr-tRNA(Thr) in the cytoplasm. threonyl-tRNA synthetase (EC 6.1.1.3), encoded by COBRAProtein641 [YALI1A09121g] or YALI1_F14882g [YALI1F14882g]. MetaNetX MNXR146545.
- ATP + L-threonine + tRNA(Thr), mitchondrial => AMP + diphosphate + Thr-tRNA(Thr) in the mitochondria. threonyl-tRNA synthetase (EC 6.1.1.3), encoded by COBRAProtein641 [YALI1A09121g] or YALI1_F14882g [YALI1F14882g]. MetaNetX MNXR146545.
- ATP + L-tyrosine + tRNA(Tyr) => AMP + diphosphate + Tyr-tRNA(Tyr) in the cytoplasm. tyrosyl-tRNA synthetase (EC 6.1.1.1), encoded by YALI1_C21487g [YALI1C21487g]. MetaNetX MNXR146615.
- ATP + L-tyrosine + tRNA(Tyr), mitchondrial => AMP + diphosphate + Tyr-tRNA(Tyr) in the mitochondria. tyrosyl-tRNA synthetase (EC 6.1.1.1), encoded by YALI1_E34408g [YALI1E34408g]. MetaNetX MNXR146615.

Genes: YALI1_B05571g, YALI1_E21345g, YALI1_E05907g, YALI1_E05833g, YALI1_D28087g, YALI1_F33819g, YALI1_D18577g, YALI1_C04882g, YALI1_E33633g, YALI1_E21230g, YALI1_E17574g, YALI1_E16068g, YALI1_F21769g, YALI1_D30570g, YALI1_F37354g, YALI1_D04566g, COBRAProtein554, YALI1_D20473g, YALI1_C25782g, YALI1_D19110g, YALI1_E05929g, YALI1_B07957g, YALI1_F03908g, COBRAProtein641, YALI1_F14882g, YALI1_C21487g, YALI1_E34408g